One subsystem of AGORA2 Mycobacterium abscessus M93, a genome-scale metabolic model of Mycobacterium abscessus M93, version 2.01: 22 reactions and 44 genes.
Reactions are grouped by the subsystem they have in other AGORA2 strains.

- ADP [cytoplasm] + 4 H+ [extracellular] + phosphate [cytoplasm] -> ATP [cytoplasm] + H2O [cytoplasm] + 3 H+ [cytoplasm]. ATP synthase (four protons for one ATP) (EC 3.6.3.14), encoded by unknown genes and OUW_RS05575 and OUW_RS05580 and unknown gene and OUW_RS05590 and unknown gene and OUW_RS05585 and unknown gene. MetaNetX MNXR81785.
- 2 Ferrocytochrome C + 2 H+ + 0.5 O2 -> 2 Ferricytochrome c + H2O in the cytoplasm. cytochrome-c oxidase (2 protons) (EC 1.9.3.1), encoded by OUW_RS03115 or OUW_RS16560 or OUW_RS14145 or OUW_RS10910 or OUW_RS19955. MetaNetX MNXR68605.
- 2 Ferrocytochrome C [cytoplasm] + 6 H+ [cytoplasm] + 0.5 O2 [cytoplasm] -> 2 Ferricytochrome c [cytoplasm] + H2O [cytoplasm] + 4 H+ [extracellular]. cytochrome-c oxidase (H+/e- = 2) (EC 1.9.3.1), encoded by OUW_RS19955 and unknown gene and OUW_RS03115 and (OUW_RS10910 or OUW_RS14145 or OUW_RS16560). MetaNetX MNXR80471.
- 2 H+ [cytoplasm] + 0.5 O2 [cytoplasm] + Ubiquinol-8 [cytoplasm] -> H2O [cytoplasm] + 2 H+ [extracellular] + Ubiquinone-8 [cytoplasm]. cytochrome oxidase bd (ubiquinol-8: 2 protons) (EC 1.10.3.14), encoded by 1149134.5.2045_17.peg or 1149134.5.2046_19.peg. MetaNetX MNXR55178.
- Reduced FMN + Isethionic acid + O2 -> FMN + glycolaldehyde + H2O + H+ + Sulfite in the cytoplasm. FMNH2-dependent monooxygenase (EC 1.14.14.5), encoded by OUW_RS17115 or OUW_RS20890. MetaNetX MNXR82815.
- Reduced FMN + methanesulfonate + O2 -> formaldehyde + FMN + H2O + H+ + Sulfite in the cytoplasm. FMNH2-dependent monooxygenase (methanesulfonate) (EC 1.14.14.34, 1.14.14.5, 1.14.14.), encoded by OUW_RS20890 or OUW_RS17115. MetaNetX MNXR82816.
- ethanesulfonate + Reduced FMN + O2 -> Acetaldehyde + FMN + H2O + H+ + Sulfite in the cytoplasm. FMNH2-dependent monooxygenase (ethanesulfonate), encoded by OUW_RS17115 or OUW_RS20890. MetaNetX MNXR82817.
- butanesulfonate + Reduced FMN + O2 -> Butanal + FMN + H2O + H+ + Sulfite in the cytoplasm. FMNH2-dependent monooxygenase (butanesulfonate) (EC 1.14.14.5), encoded by OUW_RS20890 or OUW_RS17115. MetaNetX MNXR82818.
- Reduced FMN + hexanesulfonate + O2 -> FMN + H2O + H+ + hexanal + Sulfite in the cytoplasm. FMN-dependent monooxygenase (hexanesulfonate), encoded by OUW_RS17115 or OUW_RS20890. MetaNetX MNXR94327.
- Reduced FMN + O2 + sulfoacetate -> FMN + glyoxylate + H2O + H+ + Sulfite in the cytoplasm. FMNH2-dependent monooxygenase (sulfoacetate), encoded by OUW_RS17115 or OUW_RS20890. MetaNetX MNXR82820.
- Reduced ferredoxin + NADP+ <-> Oxidized ferredoxin + H+ + NADPH in the cytoplasm. ferredoxin oxidoreductase (EC 1.18.1.2), encoded by OUW_RS10300 or OUW_RS17225 or OUW_RS01400. MetaNetX MNXR2293.
- Hydrogen [cytoplasm] + 2 H+ [cytoplasm] + Ubiquinone-8 [cytoplasm] -> 2 H+ [extracellular] + Ubiquinol-8 [cytoplasm]. hydrogenase (ubiquinone-8: 2 protons) (EC 1.12.99.6), encoded by unknown genes and OUW_RS14085 and unknown genes. MetaNetX MNXR69266.
- H+ + NADH + Ubiquinone-8 -> NAD+ + Ubiquinol-8 in the cytoplasm. NADH dehydrogenase (ubiquinone-8 ) (EC 1.6.5.3), encoded by OUW_RS11250 or OUW_RS23300 or OUW_RS01535. MetaNetX MNXR83430.
- 4.5 H+ [cytoplasm] + NADH [cytoplasm] + Ubiquinone-8 [cytoplasm] -> 3.5 H+ [extracellular] + NAD+ [cytoplasm] + Ubiquinol-8 [cytoplasm]. NADH dehydrogenase (ubiquinone-8 & 3.5 protons) (EC 1.6.5.3), encoded by OUW_RS20420 or (OUW_RS20515 and OUW_RS20520 and OUW_RS20480 and OUW_RS20500 and OUW_RS20525 and OUW_RS20470 and OUW_RS20530 and OUW_RS20465 and OUW_RS20510 and OUW_RS20475 and OUW_RS20485 and OUW_RS20505 and OUW_RS20495 and OUW_RS20490). MetaNetX MNXR83431.
- 2-Demethylmenaquinone 8 [cytoplasm] + 3.8 H+ [cytoplasm] + NADH [cytoplasm] -> 2-Demethylmenaquinol 8 [cytoplasm] + 2.8 H+ [extracellular] + NAD+ [cytoplasm]. NADH dehydrogenase (demethylmenaquinone-8 & 2.8 protons) (EC 1.6.5.3), encoded by OUW_RS20420. MetaNetX MNXR69517.
- 2-Demethylmenaquinone 8 + H+ + NADH -> 2-Demethylmenaquinol 8 + NAD+ in the cytoplasm. NADH dehydrogenase (demethylmenaquinone-8 & 0 protons) (EC 1.6.5.3), encoded by OUW_RS11250 or OUW_RS23300 or OUW_RS01535. MetaNetX MNXR26765.
- 5 H+ + 3 NADH + Nitrite -> 2 H2O + 3 NAD+ + Ammonium in the cytoplasm. nitrite Reductase (NADH) (EC 1.7.1.15), encoded by 1149134.5.1336_49.peg or 1149134.5.1337_52.peg. MetaNetX MNXR83471.
- 5 H+ + 3 NADPH + Nitrite -> 2 H2O + 3 NADP+ + Ammonium in the cytoplasm. Nitrite reductase (NADP) (EC 1.7.1.4), encoded by 1149134.5.1336_49.peg or 1149134.5.1337_52.peg. MetaNetX MNXR83472.
- 4 H+ [cytoplasm] + Menaquinol 8 [cytoplasm] + 0.5 O2 [cytoplasm] -> H2O [cytoplasm] + 4 H+ [extracellular] + Menaquinone 8 [cytoplasm]. Cytochrome oxidase, proton pump (Menaquinol) (EC 1.10.3.12), encoded by 1149134.5.1529_6.peg or 1149134.5.2033_6.peg or 1149134.5.2172_7.peg or 1149134.5.2694_6.peg or 1149134.5.4349_5.peg or 1149134.5.4350_8.peg or 1149134.5.820_7.peg.
- H+ + Menaquinone 8 + NADH -> Menaquinol 8 + NAD+ in the cytoplasm. NADH dehydrogenase (menaquinone-8 & 0 protons) (EC 1.6.5.3), encoded by OUW_RS01535 or OUW_RS11250 or OUW_RS23300. MetaNetX MNXR83428.
- 2 H+ [cytoplasm] + Menaquinol 8 [cytoplasm] + 0.5 O2 [cytoplasm] -> H2O [cytoplasm] + 2 H+ [extracellular] + Menaquinone 8 [cytoplasm]. cytochrome oxidase bd (menaquinol-8: 2 protons) (EC 1.10.3.12), encoded by 1149134.5.2045_17.peg or 1149134.5.2046_19.peg. MetaNetX MNXR68616.
- 3 H+ [cytoplasm] + Menaquinone 8 [cytoplasm] + NADH [cytoplasm] -> 2 H+ [extracellular] + Menaquinol 8 [cytoplasm] + NAD+ [cytoplasm]. NADH dehydrogenase (menaquinone-8 & 2 protons) (EC 1.6.5.3), encoded by OUW_RS20420. MetaNetX MNXR69516.

Subsystem: Respiration